Fatty acid elongation in an organism or community that the file does not name
Subsystem of agita_genomic (mishakula-group/Dechloromonas_agitata_GSM), a genome-scale metabolic model of an organism or community that the file does not name. It holds 5 reactions and 3 genes.
The model file names no subsystems; reactions are grouped by the subsystem or pathway that their identifiers have in BiGG, VMH, KEGG or MetaCyc, so a group may be only a fragment of its pathway.

1. (3S)-3-Hydroxyacyl-CoA hydro-lyase, EC 4.2.1.17
   (S)-3-Hydroxyacyl-CoA0 [agitata_c] + 0.01 agitata_rxn06216_agitata_c0_agitata_c upper bound [fraction_reaction] ⇌ trans-2-Enoyl-CoA0 [agitata_c] + H2O0 [agitata_c] + 0.01 agitata_rxn06216_agitata_c0_agitata_c lower bound [fraction_reaction]
   Genes: agitata_NZ_KI912532_1_2270378_2272243
   KEGG R02685; MetaNetX MNXR107667

2. Hexanoyl-CoA:acetyl-CoA C-acyltransferase, EC 2.3.1.16
   Acetyl-CoA0 [agitata_c] + Hexanoyl-CoA0 [agitata_c] + 0.01 agitata_rxn03248_agitata_c0_agitata_c upper bound [fraction_reaction] ⇌ 3-Oxooctanoyl-CoA0 [agitata_c] + CoA0 [agitata_c] + 0.01 agitata_rxn03248_agitata_c0_agitata_c lower bound [fraction_reaction]
   Genes: agitata_NZ_KI912532_1_2268105_2269373
   KEGG R04747; MetaNetX MNXR109092

3. trans-Dec-2-enoyl-CoA reductase, EC 1.3.1.8
   (2E)-Decenoyl-CoA0 [agitata_c] + H+0 [agitata_c] + NADPH0 [agitata_c] + 0.01 agitata_ACOAD4_1_agitata_c lower bound [fraction_reaction] → Decanoyl-CoA0 [agitata_c] + NADP0 [agitata_c]
   Genes: agitata_NZ_KI912532_1_786535_787662
   KEGG R04753; MetaNetX MNXR109094

4. (3R)-3-Hydroxyacyl-CoA:NADP+ oxidoreductase, EC 1.1.1.36
   (R)-3-Hydroxyacyl-CoA0 [agitata_c] + NADP0 [agitata_c] + 0.01 agitata_rxn06038_agitata_c0_agitata_c upper bound [fraction_reaction] ⇌ 3-Oxoacyl-CoA0 [agitata_c] + H+0 [agitata_c] + NADPH0 [agitata_c] + 0.01 agitata_rxn06038_agitata_c0_agitata_c lower bound [fraction_reaction]
   Genes: agitata_NZ_KI912532_1_2270378_2272243
   KEGG R01779; MetaNetX MNXR107165

5. trans-Hex-2-enoyl-CoA reductase, EC 1.3.1.8
   H+0 [agitata_c] + (2E)-Hexenoyl-CoA0 [agitata_c] + NADPH0 [agitata_c] + 0.01 agitata_rxn04793_agitata_c0_agitata_c upper bound [fraction_reaction] → Hexanoyl-CoA0 [agitata_c] + NADP0 [agitata_c]
   Genes: agitata_NZ_KI912532_1_786535_787662
   KEGG R06985; MetaNetX MNXR110699

Genes: agitata_NZ_KI912532_1_2268105_2269373, agitata_NZ_KI912532_1_786535_787662, agitata_NZ_KI912532_1_2270378_2272243